Alanine, aspartate and glutamate metabolism in Rickettsia canadensis str. CA410
Subsystem of Path2Models BMID000000140360, a genome-scale metabolic model of Rickettsia canadensis str. CA410. It holds 10 reactions and 4 genes.
The model assigns no subsystems; reactions are grouped by the KEGG pathway of their KEGG reaction, so a group may be only a fragment of its pathway. Arrows are two-way because the pipeline did not curate directions.

1. Succinate-semialdehyde:NADP+ oxidoreductase (MNXR4910_i), EC 1.2.1.16, 1.2.1.79
   2 H(+) + succinate(2-) + NADPH ⇌ 4-oxobutanoate + H2O + NADP(+)  (intracellular)
   Genes: RCA_02785

2. L-Glutamate:NADP+ oxidoreductase (transaminating) (MNXR31609_i), EC 1.4.1.13
   H(+) + 2-oxoglutarate + L-glutamine zwitterion + NADPH ⇌ NADP(+) + 2 L-glutamate  (intracellular)
   Genes: RCA_00420 or RCA_04495

3. L-Aspartate:2-oxoglutarate aminotransferase (MNXR32641_i), EC 2.6.1.1
   oxaloacetate + L-glutamate ⇌ 2-oxoglutarate + L-aspartate(1-)  (intracellular)
   Genes: RCA_00420

4. L-glutamate:NAD+ oxidoreductase (deaminating) (MNXR32818_i), EC 1.4.1.2, 1.4.1.3, 1.4.1.4
   H2O + NAD(+) + L-glutamate ⇌ H(+) + NADH(2-) + NH4(+) + 2-oxoglutarate  (intracellular)
   Genes: RCA_04495 or RCA_00420

5. L-glutamate:NAD+ oxidoreductase (transaminating) (MNXR31608_i), EC 1.4.1.14
   H(+) + NADH(2-) + 2-oxoglutarate + L-glutamine zwitterion ⇌ NAD(+) + 2 L-glutamate  (intracellular)
   Genes: RCA_00420 or RCA_04495

6. L-Glutamate:ammonia ligase (ADP-forming) (MNXR32767_i), EC 6.3.1.2
   H(+) + L-glutamine zwitterion + ADP + phosphate ⇌ NH4(+) + ATP + L-glutamate  (intracellular)
   Genes: RCA_02625

7. L-Glutamine amidohydrolase (MNXR32746_i), EC 1.4.1.13, 1.4.7.1, 3.5.1.2, 3.5.1.38, 4.3.3.6, 6.3.5.4, 6.3.5.5
   H2O + L-glutamine zwitterion ⇌ NH4(+) + L-glutamate  (intracellular)
   Genes: RCA_02625

8. L-Glutamate:NADP+ oxidoreductase (deaminating) (MNXR33333_i), EC 1.4.1.13, 1.4.1.2, 1.4.1.3, 1.4.1.4
   H2O + NADP(+) + L-glutamate ⇌ H(+) + NH4(+) + 2-oxoglutarate + NADPH  (intracellular)
   Genes: RCA_00420 or RCA_04495

9. L-Alanine:2-oxoglutarate aminotransferase (MNXR32635_i), EC 2.6.1.2
   pyruvate + L-glutamate ⇌ 2-oxoglutarate + L-alanine zwitterion  (intracellular)
   Genes: RCA_00420

10. Succinate-semialdehyde:NAD+ oxidoreductase (MNXR4909_i), EC 1.2.1.16, 1.2.1.24
   2 H(+) + NADH(2-) + succinate(2-) ⇌ 4-oxobutanoate + H2O + NAD(+)  (intracellular)
   Genes: RCA_02785

Genes: RCA_00420, RCA_02785, RCA_04495, RCA_02625